One subsystem of bg11-EX_photon_e:5.41-13_a_sunrise_30Context_Model (extrevaro/e-merlin), a genome-scale metabolic model of an organism or community that the file does not name: 13 reactions and 30 genes.
The model file names no subsystems; reactions are grouped by the subsystem or pathway that their identifiers have in BiGG, VMH, KEGG or MetaCyc, so a group may be only a fragment of its pathway.

1. Bicarbonate transport (Na/HCO3 cotransport periplasme)
   Sodium [periplasm] + Bicarbonate [periplasm] -> Bicarbonate [cytosol] + Sodium [cytosol]
   Genes: SGL_RS09335 or SGL_RS15100

2. D-glucose transport in via proton symport (periplasm)
   H+ [periplasm] + D-Glucose [periplasm] <-> D-Glucose [cytosol] + H+ [cytosol]
   Genes: SGL_RS13045

3. Na+/glutamate symport (periplasm)
   L-Glutamate [periplasm] + Sodium [periplasm] -> L-Glutamate [cytosol] + Sodium [cytosol]
   Genes: SGL_RS05620 or (SGL_RS10905 and SGL_RS10910 and SGL_RS10915)

4. L-glutamate transport via proton symport, reversible (periplasm)
   H+ [periplasm] + L-Glutamate [periplasm] -> H+ [cytosol] + L-Glutamate [cytosol]
   Genes: SGL_RS10905 and SGL_RS10910 and SGL_RS10915

5. L-arginine transport via ABC system (periplasm), EC 3.6.3.21
   H2O [cytosol] + ATP C10H12N5O13P3 [cytosol] + L-Arginine [periplasm] -> ADP C10H12N5O10P2 [cytosol] + H+ [cytosol] + Phosphate [cytosol] + L-Arginine [cytosol]
   Genes: SGL_RS07090 and SGL_RS08035

6. L-lysine transport via ABC system (periplasm), EC 3.6.3.21
   H2O [cytosol] + ATP C10H12N5O13P3 [cytosol] + L-Lysine [periplasm] -> ADP C10H12N5O10P2 [cytosol] + H+ [cytosol] + Phosphate [cytosol] + L-Lysine [cytosol]
   Genes: SGL_RS07090 and SGL_RS08035

7. L-glutamine transport via ABC system (periplasm), EC 3.6.3.21
   H2O [cytosol] + ATP C10H12N5O13P3 [cytosol] + L-Glutamine [periplasm] -> ADP C10H12N5O10P2 [cytosol] + H+ [cytosol] + Phosphate [cytosol] + L-Glutamine [cytosol]
   Genes: SGL_RS07090 and SGL_RS08035

8. Copper transport via ABC system (periplasm), EC 3.6.3.4
   H2O [cytosol] + ATP C10H12N5O13P3 [cytosol] + Copper [periplasm] -> ADP C10H12N5O10P2 [cytosol] + H+ [cytosol] + Phosphate [cytosol] + Copper [cytosol]
   Genes: SGL_RS05435 or SGL_RS12475

9. Nitrate transport via ABC system (periplasm), EC 3.6.3.26
   H2O [cytosol] + ATP C10H12N5O13P3 [cytosol] + Nitrate [periplasm] -> ADP C10H12N5O10P2 [cytosol] + H+ [cytosol] + Phosphate [cytosol] + Nitrate [cytosol]
   Genes: (SGL_RS05565 and SGL_RS05570 and SGL_RS06585 and SGL_RS06595) or (SGL_RS05565 and SGL_RS06585 and SGL_RS06590 and SGL_RS06595) or (SGL_RS05570 and SGL_RS06580 and SGL_RS06585 and SGL_RS06595) or (SGL_RS06580 and SGL_RS06585 and SGL_RS06590 and SGL_RS06595) or (SGL_RS05565 and SGL_RS05570 and SGL_RS05575 and SGL_RS06585 and SGL_RS15515) or (SGL_RS05565 and SGL_RS05575 and SGL_RS06585 and SGL_RS06590 and SGL_RS15515) or (SGL_RS05570 and SGL_RS05575 and SGL_RS06580 and SGL_RS06585 and SGL_RS15515) or (SGL_RS05575 and SGL_RS06580 and SGL_RS06585 and SGL_RS06590 and SGL_RS15515)

10. Hydrogen transport diffusion (periplasm)
   Hydrogen [periplasm] <-> Hydrogen [cytosol]
   Genes: SGL_RS09725 and SGL_RS09740 and SGL_RS09745 and SGL_RS09755 and SGL_RS09760

11. Manganese (Mn+2) transport in via proton symport (periplasm)
   H+ [periplasm] + Manganese [periplasm] -> H+ [cytosol] + Manganese [cytosol]
   Genes: SGL_RS08810 and SGL_RS08815 and SGL_RS08820

12. H2O transport via diffusion (periplasm)
   H2O [periplasm] <-> H2O [cytosol]
   Genes: SGL_RS08525

13. Calcium transport via ABC system (periplasm), EC 3.6.3, 3.6.3.8
   H2O [cytosol] + ATP C10H12N5O13P3 [cytosol] + Calcium [periplasm] -> ADP C10H12N5O10P2 [cytosol] + H+ [cytosol] + Phosphate [cytosol] + Calcium [cytosol]
   Genes: SGL_RS08700 or SGL_RS16270

Genes: SGL_RS09335, SGL_RS15100, SGL_RS13045, SGL_RS05620, SGL_RS10905, SGL_RS10910, SGL_RS10915, SGL_RS07090, SGL_RS08035, SGL_RS05435, SGL_RS12475, SGL_RS05565, SGL_RS05570, SGL_RS06585, SGL_RS06595, SGL_RS06590, SGL_RS06580, SGL_RS05575, SGL_RS15515, SGL_RS09725, SGL_RS09740, SGL_RS09745, SGL_RS09755, SGL_RS09760, SGL_RS08810, SGL_RS08815, SGL_RS08820, SGL_RS08525, SGL_RS08700, SGL_RS16270

Subsystem: Transport, Inner Membrane